Glycolysis / Gluconeogenesis in Staphylococcus aureus subsp. aureus LGA251
Subsystem of Path2Models BMID000000142693, a genome-scale metabolic model of Staphylococcus aureus subsp. aureus LGA251. It holds 43 reactions and 45 genes.
The model assigns no subsystems; reactions are grouped by the KEGG pathway of their KEGG reaction, so a group may be only a fragment of its pathway. Arrows are two-way because the pipeline did not curate directions.

1. D-fructose-1,6-bisphosphate D-glyceraldehyde-3-phosphate-lyase (glycerone-phosphate-forming) (MNXR2184_i), EC 4.1.2.13
   D-fructofuranose 1,6-bisphosphate(4-) ⇌ D-glyceraldehyde 3-phosphate + glycerone phosphate  (intracellular)
   Genes: SARLGA251_19260 or SARLGA251_23790

2. D-glyceraldehyde-3-phosphate:NAD+ oxidoreductase (phosphorylating) (MNXR2549_i), EC 1.2.1.12, 1.2.1.13, 1.2.1.59
   H(+) + NADH(2-) + 3-phosphonato-D-glyceroyl phosphate(4-) ⇌ D-glyceraldehyde 3-phosphate + NAD(+) + phosphate  (intracellular)
   Genes: SARLGA251_07060 or SARLGA251_15790

3. D-glyceraldehyde-3-phosphate aldose-ketose-isomerase (MNXR5115_i), EC 5.3.1.1
   glycerone phosphate ⇌ D-glyceraldehyde 3-phosphate  (intracellular)
   Genes: SARLGA251_07080

4. D-glyceraldehyde-3-phosphate:NADP+ oxidoreductase (phosphorylating) (MNXR2550_i), EC 1.2.1.13, 1.2.1.59
   H(+) + 3-phosphonato-D-glyceroyl phosphate(4-) + NADPH ⇌ NADP(+) + D-glyceraldehyde 3-phosphate + phosphate  (intracellular)
   Genes: SARLGA251_07060 or SARLGA251_15790

5. Ethanol:NADP+ oxidoreductase (MNXR649_i), EC 1.1.1.1, 1.1.1.184, 1.1.1.191, 1.1.1.2, 1.1.1.21, 1.1.1.215, 1.1.1.263, 1.1.1.265, 1.1.1.283, 1.1.1.71, 1.1.1.72, 1.1.1.79, 1.1.1.91
   H(+) + NADPH + acetaldehyde ⇌ ethanol + NADP(+)  (intracellular)
   Genes: SARLGA251_01220 or SARLGA251_05410

6. ethanol:NAD+ oxidoreductase (MNXR648_i), EC 1.1.1.1, 1.1.1.6, 1.1.1.71, 1.1.1.78
   H(+) + NADH(2-) + acetaldehyde ⇌ ethanol + NAD(+)  (intracellular)
   Genes: SARLGA251_01220 or SARLGA251_05410

7. ethanol:cytochrome c oxidoreductase (MNXR59803_i), EC 1.1.2.8
   2 H(+) + 2 ferrocytochrome c + acetaldehyde ⇌ 2 ferricytochrome c + ethanol  (intracellular)
   Genes: SARLGA251_01220 or SARLGA251_05410

8. ethanol:cytochrome c oxidoreductase (MNXR61040_i), EC 1.1.2.7
   2 H(+) + 2 a reduced cytochrome cL + acetaldehyde ⇌ ethanol + 2 Cytochrome cL  (intracellular)
   Genes: SARLGA251_01220 or SARLGA251_05410

9. (S)-Lactate:NAD+ oxidoreductase (MNXR3215_i), EC 1.1.1.27
   H(+) + NADH(2-) + pyruvate ⇌ (S)-lactate + NAD(+)  (intracellular)
   Genes: SARLGA251_02050 or SARLGA251_23750

10. enzyme N6-(dihydrolipoyl)lysine:NAD+ oxidoreductase (MNXR60456_i), EC 1.8.1.4
   H(+) + NADH(2-) + Enzyme N6-(lipoyl)lysine ⇌ dihydrolipoylprotein + NAD(+)  (intracellular)
   Genes: SARLGA251_10090 or SARLGA251_14250 or SARLGA251_12000 or SARLGA251_12010 or SARLGA251_13290 or SARLGA251_13300 or SARLGA251_14220 or SARLGA251_14230 or SARLGA251_14240 or SARLGA251_10060 or SARLGA251_10070 or SARLGA251_10080

11. acetyl-CoA:enzyme N6-(dihydrolipoyl)lysine S-acetyltransferase (MNXR15075_i), EC 2.3.1.12
   dihydrolipoylprotein + acetyl-CoA(4-) ⇌ CoA + [Dihydrolipoyllysine-residue acetyltransferase] S-acetyldihydrolipoyllysine  (intracellular)
   Genes: SARLGA251_10080 or SARLGA251_10060 or SARLGA251_10070 or SARLGA251_10090 or SARLGA251_14250

12. R03270 (MNXR59470_i), EC 1.2.4.1
   H(+) + [Dihydrolipoyllysine-residue acetyltransferase] S-acetyldihydrolipoyllysine + Thiamine diphosphate ⇌ 2-Hydroxyethyl-ThPP + Enzyme N6-(lipoyl)lysine  (intracellular)
   Genes: SARLGA251_10060 or SARLGA251_10070 or SARLGA251_10080 or SARLGA251_10090 or SARLGA251_14250

13. pyruvate:thiamin diphosphate acetaldehydetransferase (decarboxylating) (MNXR59103_i), EC 1.2.4.1, 2.2.1.6, 4.1.1.1
   H(+) + H(+) + pyruvate + Thiamine diphosphate ⇌ CO(2) + 2-Hydroxyethyl-ThPP  (intracellular)
   Genes: SARLGA251_10060 or SARLGA251_10070 or SARLGA251_18570 or SARLGA251_20010 or SARLGA251_10080 or SARLGA251_10090 or SARLGA251_14250

14. ATP:oxaloacetate carboxy-lyase (transphosphorylating;phosphoenolpyruvate-forming) (MNXR4383_i), EC 4.1.1.49
   CO(2) + ADP + phosphoenolpyruvate ⇌ ATP + oxaloacetate  (intracellular)
   Genes: SARLGA251_16750

15. GTP:oxaloacetate carboxy-lyase (adding GTP;phosphoenolpyruvate-forming) (MNXR55831_i), EC 4.1.1.32
   H(+) + oxaloacetate + GTP ⇌ CO(2) + GDP(2-) + phosphoenolpyruvate  (intracellular)
   Genes: SARLGA251_16750

16. pyruvate:ferredoxin 2-oxidoreductase (CoA-acetylating) (MNXR56605_i), EC 1.2.7.-, 1.2.7.1
   H(+) + CO(2) + reduced ferredoxin + acetyl-CoA(4-) ⇌ CoA + oxidized ferredoxin + pyruvate  (intracellular)
   Genes: SARLGA251_01890 or SARLGA251_10060 or SARLGA251_10070 or SARLGA251_10080 or SARLGA251_10090 or SARLGA251_14250

17. ATP:pyruvate 2-O-phosphotransferase (MNXR4545_i), EC 2.7.1.40
   pyruvate + ATP ⇌ H(+) + ADP + phosphoenolpyruvate  (intracellular)
   Genes: SARLGA251_15890 or SARLGA251_13810

18. 2-phospho-D-glycerate hydro-lyase (phosphoenolpyruvate-forming) (MNXR1898_i), EC 4.2.1.11
   H2O + phosphoenolpyruvate ⇌ 2-phospho-D-glycerate  (intracellular)
   Genes: SARLGA251_07100

19. 2-Phospho-D-glycerate 2,3-phosphomutase (MNXR4195_i), EC 5.4.2.1, 5.4.2.4
   3-phospho-D-glycerate ⇌ 2-phospho-D-glycerate  (intracellular)
   Genes: SARLGA251_03370 or SARLGA251_07090 or SARLGA251_07310 or SARLGA251_21980

20. ITP:oxaloacetate carboxy-lyase (adding ITP; phosphoenolpyruvate-forming) (MNXR57656_i), EC 4.1.1.32, 4.1.1.49
   H(+) + CO(2) + phosphoenolpyruvate + IDP ⇌ ITP(3-) + oxaloacetate  (intracellular)
   Genes: SARLGA251_16750

21. ATP:D-fructose-6-phosphate 1-phosphotransferase (MNXR39694_i), EC 2.7.1.11
   H(+) + D-fructofuranose 1,6-bisphosphate(4-) + ADP ⇌ ATP + beta-D-fructofuranose 6-phosphate(2-)  (intracellular)
   Genes: SARLGA251_15900 or SARLGA251_22910

22. D-Fructose-1,6-bisphosphate 1-phosphohydrolase (MNXR39683_i), EC 3.1.3.11
   H2O + D-fructofuranose 1,6-bisphosphate(4-) ⇌ beta-D-fructofuranose 6-phosphate(2-) + phosphate  (intracellular)
   Genes: SARLGA251_22910 or SARLGA251_15900

23. alpha-D-Glucose 6-phosphate ketol-isomerase (MNXR35757_i), EC 5.3.1.9
   beta-D-fructofuranose 6-phosphate(2-) ⇌ alpha-D-glucose 6-phosphate(2-)  (intracellular)
   Genes: SARLGA251_08800

24. Protein-N(pai)-phosphohistidine:sugar N(pai)-phosphotransferase (MNXR15133_i), EC 2.7.1.69
   2 H(+) + alpha-D-glucose 6-phosphate(2-) + Protein histidine ⇌ D-glucopyranose + Protein N(pi)-phospho-L-histidine  (intracellular)
   Genes: SARLGA251_02060 or SARLGA251_13380

25. Protein-N(pai)-phosphohistidine:sugar N(pai)-phosphotransferase (MNXR15929_i), EC 2.7.1.69
   2 H(+) + arbutin 6-phosphate + Protein histidine ⇌ hydroquinone O-beta-D-glucopyranoside + Protein N(pi)-phospho-L-histidine  (intracellular)
   Genes: SARLGA251_13380 or SARLGA251_21060

26. Protein-N(pai)-phosphohistidine:sugar N(pai)-phosphotransferase (MNXR59641_i), EC 2.7.1.69
   2 H(+) + salicin-6-phosphate + Protein histidine ⇌ salicin + Protein N(pi)-phospho-L-histidine  (intracellular)
   Genes: SARLGA251_13380

27. alpha-D-Glucose 1-phosphate 1,6-phosphomutase (MNXR34277_i), EC 5.4.2.10, 5.4.2.2, 5.4.2.5, 5.4.2.6, 5.4.2.8
   alpha-D-glucose 6-phosphate(2-) ⇌ alpha-D-glucose 1-phosphate(2-)  (intracellular)
   Genes: SARLGA251_22720

28. alpha-D-Glucose 6-phosphate ketol-isomerase (MNXR6501_i), EC 5.1.3.15, 5.3.1.9
   alpha-D-glucose 6-phosphate(2-) ⇌ beta-D-glucose 6-phosphate(2-)  (intracellular)
   Genes: SARLGA251_08800

29. D-glucose-6-phosphate aldose-ketose-isomerase (MNXR31472_i), EC 5.3.1.9
   beta-D-fructofuranose 6-phosphate(2-) ⇌ beta-D-glucose 6-phosphate(2-)  (intracellular)
   Genes: SARLGA251_08800

30. ATP:beta-D-glucose 6-phosphotransferase (MNXR5673_i), EC 2.7.1.1, 2.7.1.2
   H(+) + beta-D-glucose 6-phosphate(2-) + ADP ⇌ beta-D-glucose + ATP  (intracellular)
   Genes: SARLGA251_14530

31. D-glucose 1-epimerase (MNXR6549_i), EC 5.1.3.3
   beta-D-glucose ⇌ alpha-D-glucose  (intracellular)
   Genes: SARLGA251_21210

32. ATP:alpha-D-glucose 6-phosphotransferase (MNXR14890_i), EC 2.7.1.1, 2.7.1.2
   H(+) + alpha-D-glucose 6-phosphate(2-) + ADP ⇌ ATP + alpha-D-glucose  (intracellular)
   Genes: SARLGA251_14530

33. alpha-D-Glucose 6-phosphate phosphohydrolase (MNXR14892_i), EC 3.1.3.9
   H2O + alpha-D-glucose 6-phosphate(2-) ⇌ phosphate + alpha-D-glucose  (intracellular)
   Genes: SARLGA251_14530

34. Polyphosphate:D-glucose 6-phosphotransferase (MNXR14977_i), EC 2.7.1.63
   an oligophosphate + alpha-D-glucose ⇌ an oligophosphate + alpha-D-glucose 6-phosphate(2-)  (intracellular)
   Genes: SARLGA251_14530

35. Polyphosphate:D-glucose 6-phosphotransferase (MNXR14975_i), EC 2.7.1.63
   beta-D-glucose + an oligophosphate ⇌ an oligophosphate + beta-D-glucose 6-phosphate(2-)  (intracellular)
   Genes: SARLGA251_14530

36. Arbutin 6-phosphate glucohydrolase (MNXR15930_i), EC 3.2.1.86
   H2O + arbutin 6-phosphate ⇌ hydroquinone + beta-D-glucose 6-phosphate(2-)  (intracellular)
   Genes: SARLGA251_02310

37. Salicin 6-phosphate glucohydrolase (MNXR54928_i), EC 3.2.1.86
   H2O + salicin-6-phosphate ⇌ salicyl alcohol + beta-D-glucose 6-phosphate(2-)  (intracellular)
   Genes: SARLGA251_02310

38. ADP:D-glucose 6-phosphotransferase (MNXR18585_i), EC 2.7.1.147
   H(+) + AMP + beta-D-glucose 6-phosphate(2-) ⇌ beta-D-glucose + ADP  (intracellular)
   Genes: SARLGA251_14530

39. ADP:D-glucose 6-phosphotransferase (MNXR18584_i), EC 2.7.1.147
   H(+) + AMP + alpha-D-glucose 6-phosphate(2-) ⇌ ADP + alpha-D-glucose  (intracellular)
   Genes: SARLGA251_14530

40. ADP:D-fructose-6-phosphate 1-phosphotransferase (MNXR39702_i), EC 2.7.1.146
   H(+) + AMP + D-fructofuranose 1,6-bisphosphate(4-) ⇌ ADP + beta-D-fructofuranose 6-phosphate(2-)  (intracellular)
   Genes: SARLGA251_15900 or SARLGA251_22910

41. ATP:3-phospho-D-glycerate 1-phosphotransferase (MNXR4189_i), EC 2.7.2.3
   3-phosphonato-D-glyceroyl phosphate(4-) + ADP ⇌ 3-phospho-D-glycerate + ATP  (intracellular)
   Genes: SARLGA251_07070

42. Acetate:CoA ligase (AMP-forming) (MNXR453_i), EC 6.2.1.1
   diphosphate(3-) + AMP + acetyl-CoA(4-) ⇌ CoA + acetate + ATP  (intracellular)
   Genes: SARLGA251_16230 or SARLGA251_23810

43. Acetate:CoA ligase (ADP-forming) (MNXR9724_i), EC 6.2.1.13
   CoA + acetate + ATP ⇌ acetyl-CoA(4-) + ADP + phosphate  (intracellular)
   Genes: SARLGA251_16230 or SARLGA251_23810